EMBL GEMs Prevotella shahii DSM 15611 JCM 12083: Anaplerotic Reactions
Organism: Prevotella shahii DSM 15611 JCM 12083
5 reactions and 4 genes.
The model file names no subsystems; reactions are grouped by the subsystem or pathway that their identifiers have in BiGG, VMH, KEGG or MetaCyc, so a group may be only a fragment of its pathway.

1. Malic enzyme (NAD), EC 1.1.1.39
   L-Malate + Nicotinamide adenine dinucleotide -> CO2 + Nicotinamide adenine dinucleotide - reduced + Pyruvate  (cytosol)
   Genes: QME03_RS05170

2. Malic enzyme (NADP), EC 1.1.1.40
   L-Malate + Nicotinamide adenine dinucleotide phosphate -> CO2 + Nicotinamide adenine dinucleotide phosphate - reduced + Pyruvate  (cytosol)
   Genes: WP_025815131.1

3. Inorganic diphosphatase, EC 3.6.1.1
   H2O + Diphosphate -> H+ + 2 Phosphate  (cytosol)
   Genes: WP_025816840.1

4. Inorganic triphosphatase, EC 3.6.1.25
   H2O + Inorganic triphosphate -> H+ + Phosphate + Diphosphate  (cytosol)
   Genes: WP_025816840.1

5. Phosphoenolpyruvate carboxykinase, EC 4.1.1.49
   ATP + Oxaloacetate -> ADP + CO2 + Phosphoenolpyruvate  (cytosol)
   Genes: WP_025817465.1

Genes: QME03_RS05170, WP_025815131.1, WP_025816840.1, WP_025817465.1